One subsystem of Model Exported from COBRA Toolbox (hongzhonglu/yeast_GEM_multi_omics_analysis), a genome-scale metabolic model of Saccharomyces cerevisiae S288C: 20 reactions and 21 genes.

reaction | equation | compartment | EC | gene rule | PMID
alcohol acyltransferase (hexanoyl-CoA) | ethanol + hexanoyl-CoA ⇌ CoA + ethyl hexanoate | cytoplasm | - | EHT1 [YBR177C] or EEB1 [YPL095C] | -
alcohol acyltransferase (octanoyl-CoA) | ethanol + octanoyl-CoA ⇌ CoA + ethyl octanoate | cytoplasm | - | EHT1 [YBR177C] or EEB1 [YPL095C] | -
alcohol acyltransferase (butyryl-CoA) | ethanol + butanoyl-CoA ⇌ CoA + ethyl butanoate | cytoplasm | - | EHT1 [YBR177C] or EEB1 [YPL095C] | -
alcohol acyltransferase (decanoyl-CoA) | ethanol + decanoyl-CoA ⇌ CoA + ethyl decanoate | cytoplasm | - | EHT1 [YBR177C] or EEB1 [YPL095C] | -
pyruvate decarboxylase (aldedyde-forming) | 2-oxobutanoate + H+ → CO2 + propanal | cytoplasm | - | PDC6 [YGR087C] or PDC1 [YLR044C] or PDC5 [YLR134W] | -
aldehyde dehydrogenase (1-propanol, NAD) | H+ + NADH + propanal → NAD + propanol | cytoplasm | - | ADH5 [YBR145W] or SFA1 [YDL168W] or ADH1 [YOL086C] | -
aldehyde dehydrogenase (1-propanol, NADP) | H+ + NADPH + propanal → NADP(+) + propanol | cytoplasm | - | ADH7 [YCR105W] or YPR1 [YDR368W] or ADH6 [YMR318C] | -
aldehyde dehydrogenase | H2O + NAD + propanal ⇌ H+ + NADH + propionate | cytoplasm | - | ALD2 [YMR170C] or ALD3 [YMR169C] or ALD4 [YOR374W] | -
aldehyde dehydrogenase (1-propanol, NAD) | H+ + NADH + propanal → NAD + propanol | cytoplasm | - | ADH4 [YGL256W] or ADH3 [YMR083W] | -
aldehyde dehydrogenase (methionol, NAD) | H+ + NADH + methional → NAD + methionol | cytoplasm | - | ADH5 [YBR145W] or SFA1 [YDL168W] or ADH1 [YOL086C] | -
aldehyde dehydrogenase (methionol, NAD) | H+ + NADH + methional → NAD + methionol | cytoplasm | - | ADH4 [YGL256W] or ADH3 [YMR083W] | -
aldehyde dehydrogenase (methionol, NADP) | H+ + NADPH + methional → NADP(+) + methionol | cytoplasm | - | ADH7 [YCR105W] or YPR1 [YDR368W] or ADH6 [YMR318C] | -
pyruvate decarboxylase (hydroxy-phenyl) | 3-(4-hydroxyphenyl)pyruvate + H+ → CO2 + (4-hydroxyphenyl)acetaldehyde | cytoplasm | - | PDC6 [YGR087C] or PDC1 [YLR044C] or PDC5 [YLR134W] | -
aldehyde dehydrogenase (tyrosol, NAD) | H+ + NADH + (4-hydroxyphenyl)acetaldehyde → NAD + tyrosol | cytoplasm | - | ADH5 [YBR145W] or SFA1 [YDL168W] or ADH1 [YOL086C] | -
aldehyde dehydrogenase (tyrosol, NADP) | H+ + NADPH + (4-hydroxyphenyl)acetaldehyde → NADP(+) + tyrosol | cytoplasm | - | ADH7 [YCR105W] or YPR1 [YDR368W] or ADH6 [YMR318C] | -
aldehyde dehydrogenase (tyrosol, NAD) | H+ + NADH + (4-hydroxyphenyl)acetaldehyde → NAD + tyrosol | cytoplasm | - | ADH4 [YGL256W] or ADH3 [YMR083W] | -
short-chain-fatty-acid-CoA ligase (propionate) | ATP + CoA + propionate ⇌ AMP + diphosphate + propionyl-CoA | cytoplasm | - | FAA1 [YOR317W] or FAA2 [YER015W] or FAA3 [YIL009W] or FAA4 [YMR246W] | -
alcohol acyltransferase (propionyl-CoA) | ethanol + propionyl-CoA ⇌ CoA + ethyl propionate | cytoplasm | - | EHT1 [YBR177C] or EEB1 [YPL095C] | -
isobutyraldehyde dehydrogenase, c | H2O + isobutyraldehyde + NAD ⇌ 2 H+ + NADH + isobutyrate | cytoplasm | - | ALD4 [YOR374W] or ALD6 [YPL061W] | -
2-methylbutanal dehydrogenase, c | 2-methylbutanal + H2O + NAD ⇌ 2 H+ + NADH + 2-methylbutyrate | cytoplasm | - | ALD4 [YOR374W] or ALD6 [YPL061W] | -

Genes: EHT1, EEB1, PDC6, PDC1, PDC5, ADH5, SFA1, ADH1, ADH4, ADH3, ADH7, YPR1, ADH6, ALD2, ALD3, ALD4, FAA1, FAA2, FAA3, FAA4, ALD6

Subsystem: Fatty acid ester pathway